model_r1 (LabFisUFV/lista-GEM): Fatty acid metabolism
Organism: an organism or community that the file does not name
76 reactions and 19 genes.

1. acetyl-CoA C-acyltransferase (palmitoyl-CoA) (r_0100), EC 2.3.1.16
   3-oxooctadecanoyl-CoA + CoA => acetyl-CoA + palmitoyl-CoA  (peroxisome)
   Genes: ODQ76795.1 or ODQ70042.1 or ODQ74452.1 or ODQ76795.1 or ODQ70042.1 or ODQ73140.1 or ODQ74452.1 or ODQ76795.1
   Note: Included by getModelFromHomology

2. acyl-CoA oxidase (hexadecanoyl-CoA) (r_0123), EC 1.3.3.6
   oxygen + palmitoyl-CoA => hexadec-2-enoyl-CoA + hydrogen peroxide  (peroxisome)
   Genes: ODQ73567.1
   Note: Included by getModelFromHomology

3. acetyl-CoA C-acyltransferase (tetracosanoyl-CoA) (r_0101), EC 2.3.1.16
   3-oxohexacosanoyl-CoA + CoA => acetyl-CoA + tetracosanoyl-CoA  (peroxisome)
   Genes: ODQ76795.1 or ODQ70042.1 or ODQ74452.1 or ODQ76795.1 or ODQ70042.1 or ODQ73140.1 or ODQ74452.1 or ODQ76795.1
   Note: Included by getModelFromHomology

4. acyl-CoA oxidase (tetracosanoyl-CoA) (r_2241), EC 1.3.3.6
   oxygen + tetracosanoyl-CoA => hydrogen peroxide + trans-tetracos-2-enoyl-CoA  (peroxisome)
   Genes: ODQ73567.1
   Note: Included by getModelFromHomology

5. acetyl-CoA C-acyltransferase (myristoyl-CoA) (r_0102), EC 2.3.1.16
   3-oxopalmitoyl-CoA + CoA => acetyl-CoA + myristoyl-CoA  (peroxisome)
   Genes: ODQ76795.1 or ODQ70042.1 or ODQ74452.1 or ODQ76795.1 or ODQ70042.1 or ODQ73140.1 or ODQ74452.1 or ODQ76795.1
   Note: Included by getModelFromHomology

6. acyl-CoA oxidase (tetradecanoyl-CoA) (r_0125), EC 1.3.3.6
   myristoyl-CoA + oxygen => hydrogen peroxide + trans-tetradec-2-enoyl-CoA  (peroxisome)
   Genes: ODQ73567.1
   Note: Included by getModelFromHomology

7. acetyl-CoA C-acetyltransferase (r_0103), EC 2.3.1.9
   2 acetyl-CoA => acetoacetyl-CoA + CoA  (cytoplasm)
   Genes: ODQ70042.1 or ODQ73140.1 or ODQ74452.1 or ODQ76795.1
   Note: Included by getModelFromHomology

8. acetyl-CoA C-acetyltransferase (r_0104), EC 2.3.1.9
   2 acetyl-CoA => acetoacetyl-CoA + CoA  (mitochondrion)
   Genes: ODQ70042.1 or ODQ73140.1 or ODQ74452.1 or ODQ76795.1
   Note: Included by getModelFromHomology

9. acetyl-CoA C-acyltransferase (lauroyl-CoA) (r_0105), EC 2.3.1.16
   3-oxotetradecanoyl-CoA + CoA => acetyl-CoA + lauroyl-CoA  (peroxisome)
   Genes: ODQ76795.1 or ODQ70042.1 or ODQ74452.1 or ODQ76795.1 or ODQ70042.1 or ODQ73140.1 or ODQ74452.1 or ODQ76795.1
   Note: Included by getModelFromHomology

10. acyl-CoA oxidase (dodecanoyl-CoA) (r_0121), EC 1.3.3.6
   lauroyl-CoA + oxygen => hydrogen peroxide + trans-dodec-2-enoyl-CoA  (peroxisome)
   Genes: ODQ73567.1
   Note: Included by getModelFromHomology

11. acetyl-CoA C-acyltransferase (octanoyl-CoA) (r_0106), EC 2.3.1.16
   3-oxodecanoyl-CoA + CoA => acetyl-CoA + octanoyl-CoA  (peroxisome)
   Genes: ODQ76795.1 or ODQ70042.1 or ODQ74452.1 or ODQ76795.1 or ODQ70042.1 or ODQ73140.1 or ODQ74452.1 or ODQ76795.1
   Note: Included by getModelFromHomology

12. acyl-CoA oxidase (octanoyl-CoA) (r_2238), EC 1.3.3.6
   octanoyl-CoA + oxygen => hydrogen peroxide + trans-oct-2-enoyl-CoA  (peroxisome)
   Genes: ODQ73567.1
   Note: Included by getModelFromHomology

13. acetyl-CoA C-acyltransferase (decanoyl-CoA) (r_0107), EC 2.3.1.16
   3-oxolauroyl-CoA + CoA => acetyl-CoA + decanoyl-CoA  (peroxisome)
   Genes: ODQ76795.1 or ODQ70042.1 or ODQ74452.1 or ODQ76795.1 or ODQ70042.1 or ODQ73140.1 or ODQ74452.1 or ODQ76795.1
   Note: Included by getModelFromHomology

14. acyl-CoA oxidase (decanoyl-CoA) (r_0120), EC 1.3.3.6
   decanoyl-CoA + oxygen => hydrogen peroxide + trans-dec-2-enoyl-CoA  (peroxisome)
   Genes: ODQ73567.1
   Note: Included by getModelFromHomology

15. acetyl-Coa carboxylase (r_0108), EC 6.3.4.14, 6.4.1.2
   acetyl-CoA + ATP + bicarbonate => ADP + H+ + malonyl-CoA + phosphate  (mitochondrion)
   Genes: ODQ72018.1
   Note: Included by getModelFromHomology

16. acetyl-CoA carboxylase, reaction (r_0109), EC 6.3.4.14
   acetyl-CoA + ATP + bicarbonate => ADP + H+ + malonyl-CoA + phosphate  (cytoplasm)
   Genes: ODQ75673.1 and ODQ72018.1
   Note: Included by getModelFromHomology

17. fatty-acyl-CoA synthase (n-C16:0CoA) (r_2140), EC 2.3.1.86
   acetyl-CoA + 21 H+ + 7 malonyl-CoA + 14 NADPH => 7 CO2 + 7 CoA + 7 H2O + 14 NADP(+) + palmitoyl-CoA  (cytoplasm)
   Genes: ODQ70131.1 or (ODQ75304.1 and ODQ70130.1) or ODQ70131.1 or ODQ75303.1 or ODQ75304.1
   Note: Included by getModelFromHomology

18. fatty-acyl-CoA synthase (n-C18:0CoA) (r_2141), EC 2.3.1.86
   acetyl-CoA + 24 H+ + 8 malonyl-CoA + 16 NADPH => 8 CO2 + 8 CoA + 8 H2O + 16 NADP(+) + stearoyl-CoA  (cytoplasm)
   Genes: ODQ70131.1 or (ODQ75304.1 and ODQ70130.1) or ODQ70131.1 or ODQ75303.1 or ODQ75304.1
   Note: Included by getModelFromHomology

19. acyl-CoA oxidase (hexacosanoyl-CoA) (r_0122), EC 1.3.3.6
   hexacosanoyl-CoA + oxygen => hydrogen peroxide + trans-hexacos-2-enoyl-CoA  (peroxisome)
   Genes: ODQ73567.1
   Note: Included by getModelFromHomology

20. enoyl-ACP reductase (butanoyl-ACP) (r_2151), EC 1.3.1.104
   H+ + NADPH + trans-but-2-enoyl-ACP => NADP(+) + butanoyl-ACP  (mitochondrion)
   Genes: ODQ68929.1
   Note: Included by getModelFromHomology

21. enoyl-ACP reductase (hexanoyl-ACP) (r_2152), EC 1.3.1.104
   H+ + NADPH + trans-hex-2-enoyl-ACP => NADP(+) + hexanoyl-ACP  (mitochondrion)
   Genes: ODQ68929.1
   Note: Included by getModelFromHomology

22. enoyl-ACP reductase (octanoyl-ACP) (r_2153), EC 1.3.1.104
   H+ + NADPH + trans-oct-2-enoyl-ACP => NADP(+) + octanoyl-ACP  (mitochondrion)
   Genes: ODQ68929.1
   Note: Included by getModelFromHomology

23. elongase I (3-oxotetradecanoyl-CoA) (r_2154), EC 2.3.1.199
   lauroyl-CoA + malonyl-CoA + H+ => CO2 + CoA + 3-oxotetradecanoyl-CoA  (endoplasmic reticulum membrane)
   Genes: ODQ72067.1
   Note: Included by getModelFromHomology

24. B-ketoacyl-CoA reductase ((S)-3-hydroxytetradecanoyl-CoA) (r_2161), EC 1.1.1.330
   H+ + 3-oxotetradecanoyl-CoA + NADPH => NADP(+) + (S)-3-hydroxytetradecanoyl-CoA  (endoplasmic reticulum membrane)
   Genes: ODQ71577.1
   Note: Included by getModelFromHomology

25. B-hydroxyacyl-CoA dehydratase (trans-tetradec-2-enoyl-CoA) (r_2168), EC 4.2.1.134
   (S)-3-hydroxytetradecanoyl-CoA <=> H2O + trans-tetradec-2-enoyl-CoA  (endoplasmic reticulum membrane)
   Genes: ODQ76563.1
   Note: Included by getModelFromHomology

26. trans-2-enoyl-CoA reductase (n-C14:0CoA) (r_2175), EC 1.3.1.93
   H+ + NADPH + trans-tetradec-2-enoyl-CoA => myristoyl-CoA + NADP(+)  (endoplasmic reticulum membrane)
   Genes: ODQ71255.1 or ODQ72730.1
   Note: Included by getModelFromHomology

27. elongase I (3-oxopalmitoyl-CoA) (r_2155), EC 2.3.1.199
   malonyl-CoA + H+ + myristoyl-CoA => CO2 + CoA + 3-oxopalmitoyl-CoA  (endoplasmic reticulum membrane)
   Genes: ODQ72067.1
   Note: Included by getModelFromHomology

28. B-ketoacyl-CoA reductase ((S)-3-hydroxypalmitoyl-CoA) (r_2162), EC 1.1.1.330
   H+ + 3-oxopalmitoyl-CoA + NADPH => NADP(+) + (S)-3-hydroxypalmitoyl-CoA  (endoplasmic reticulum membrane)
   Genes: ODQ71577.1
   Note: Included by getModelFromHomology

29. B-hydroxyacyl-CoA dehydratase (trans-hexadec-2-enoyl-CoA) (r_2169), EC 4.2.1.134
   (S)-3-hydroxypalmitoyl-CoA <=> H2O + trans-hexadec-2-enoyl-CoA  (endoplasmic reticulum membrane)
   Genes: ODQ76563.1
   Note: Included by getModelFromHomology

30. trans-2-enoyl-CoA reductase (n-C16:0CoA) (r_2176), EC 1.3.1.93
   H+ + NADPH + trans-hexadec-2-enoyl-CoA => palmitoyl-CoA + NADP(+)  (endoplasmic reticulum membrane)
   Genes: ODQ71255.1 or ODQ72730.1
   Note: Included by getModelFromHomology

31. elongase II (3-oxooctadecanoyl-CoA) (r_2156), EC 2.3.1.199
   malonyl-CoA + H+ + palmitoyl-CoA => CO2 + CoA + 3-oxooctadecanoyl-CoA  (endoplasmic reticulum membrane)
   Genes: ODQ72067.1
   Note: Included by getModelFromHomology

32. B-ketoacyl-CoA reductase (3-hydroxyoctadecanoyl-CoA) (r_2163), EC 1.1.1.330
   H+ + 3-oxooctadecanoyl-CoA + NADPH => NADP(+) + 3-hydroxyoctadecanoyl-CoA  (endoplasmic reticulum membrane)
   Genes: ODQ71577.1
   Note: Included by getModelFromHomology

33. B-hydroxyacyl-CoA dehydratase (trans-octadec-2-enoyl-CoA) (r_2170), EC 4.2.1.134
   3-hydroxyoctadecanoyl-CoA <=> H2O + trans-octadec-2-enoyl-CoA  (endoplasmic reticulum membrane)
   Genes: ODQ76563.1
   Note: Included by getModelFromHomology

34. trans-2-enoyl-CoA reductase (n-C18:0CoA) (r_2177), EC 1.3.1.93
   H+ + NADPH + trans-octadec-2-enoyl-CoA => stearoyl-CoA + NADP(+)  (endoplasmic reticulum membrane)
   Genes: ODQ71255.1 or ODQ72730.1
   Note: Included by getModelFromHomology

35. elongase II or III (3-oxoicosanoyl-CoA) (r_2157), EC 2.3.1.199
   malonyl-CoA + H+ + stearoyl-CoA => CO2 + CoA + 3-oxoicosanoyl-CoA  (endoplasmic reticulum membrane)
   Genes: ODQ72067.1
   Note: Included by getModelFromHomology

36. B-ketoacyl-CoA reductase (3-hydroxyicosanoyl-CoA) (r_2164), EC 1.1.1.330
   H+ + 3-oxoicosanoyl-CoA + NADPH => NADP(+) + 3-hydroxyicosanoyl-CoA  (endoplasmic reticulum membrane)
   Genes: ODQ71577.1
   Note: Included by getModelFromHomology

37. B-hydroxyacyl-CoA dehydratase (trans-icos-2-enoyl-CoA) (r_2171), EC 4.2.1.134
   3-hydroxyicosanoyl-CoA <=> H2O + trans-icos-2-enoyl-CoA  (endoplasmic reticulum membrane)
   Genes: ODQ76563.1
   Note: Included by getModelFromHomology

38. trans-2-enoyl-CoA reductase (n-C20:0CoA) (r_2178), EC 1.3.1.93
   H+ + NADPH + trans-icos-2-enoyl-CoA => icosanoyl-CoA + NADP(+)  (endoplasmic reticulum membrane)
   Genes: ODQ71255.1 or ODQ72730.1
   Note: Included by getModelFromHomology

39. elongase II or III (3-oxodocosanoyl-CoA) (r_2158), EC 2.3.1.199
   malonyl-CoA + H+ + icosanoyl-CoA => CO2 + CoA + 3-oxodocosanoyl-CoA  (endoplasmic reticulum membrane)
   Genes: ODQ72067.1
   Note: Included by getModelFromHomology

40. B-ketoacyl-CoA reductase (3-hydroxydocosanoyl-CoA) (r_2165), EC 1.1.1.330
   H+ + 3-oxodocosanoyl-CoA + NADPH => NADP(+) + 3-hydroxydocosanoyl-CoA  (endoplasmic reticulum membrane)
   Genes: ODQ71577.1
   Note: Included by getModelFromHomology

41. B-hydroxyacyl-CoA dehydratase (trans-docos-2-enoyl-CoA) (r_2172), EC 4.2.1.134
   3-hydroxydocosanoyl-CoA <=> H2O + trans-docos-2-enoyl-CoA  (endoplasmic reticulum membrane)
   Genes: ODQ76563.1
   Note: Included by getModelFromHomology

42. trans-2-enoyl-CoA reductase (n-C22:0CoA) (r_2179), EC 1.3.1.93
   H+ + NADPH + trans-docos-2-enoyl-CoA => docosanoyl-CoA + NADP(+)  (endoplasmic reticulum membrane)
   Genes: ODQ71255.1 or ODQ72730.1
   Note: Included by getModelFromHomology

43. elongase II or III (3-oxotetracosanoyl-CoA) (r_2159), EC 2.3.1.199
   malonyl-CoA + H+ + docosanoyl-CoA => CO2 + CoA + 3-oxotetracosanoyl-CoA  (endoplasmic reticulum membrane)
   Genes: ODQ72067.1
   Note: Included by getModelFromHomology

44. B-ketoacyl-CoA reductase (3-hydroxytetracosanoyl-CoA) (r_2166), EC 1.1.1.330
   H+ + 3-oxotetracosanoyl-CoA + NADPH => NADP(+) + 3-hydroxytetracosanoyl-CoA  (endoplasmic reticulum membrane)
   Genes: ODQ71577.1
   Note: Included by getModelFromHomology

45. B-hydroxyacyl-CoA dehydratase (trans-tetracos-2-enoyl-CoA) (r_2173), EC 4.2.1.134
   3-hydroxytetracosanoyl-CoA <=> H2O + trans-tetracos-2-enoyl-CoA  (endoplasmic reticulum membrane)
   Genes: ODQ76563.1
   Note: Included by getModelFromHomology

46. trans-2-enoyl-CoA reductase (n-C24:0CoA) (r_2180), EC 1.3.1.93
   H+ + NADPH + trans-tetracos-2-enoyl-CoA => tetracosanoyl-CoA + NADP(+)  (endoplasmic reticulum membrane)
   Genes: ODQ71255.1 or ODQ72730.1
   Note: Included by getModelFromHomology

47. elongase III (3-oxohexacosanoyl-CoA) (r_2160), EC 2.3.1.199
   malonyl-CoA + H+ + tetracosanoyl-CoA => CO2 + CoA + 3-oxohexacosanoyl-CoA  (endoplasmic reticulum membrane)
   Genes: ODQ72067.1
   Note: Included by getModelFromHomology

48. B-ketoacyl-CoA reductase ((S)-3-hydroxyhexacosanoyl-CoA) (r_2167), EC 1.1.1.330
   H+ + 3-oxohexacosanoyl-CoA + NADPH => NADP(+) + (S)-3-hydroxyhexacosanoyl-CoA  (endoplasmic reticulum membrane)
   Genes: ODQ71577.1
   Note: Included by getModelFromHomology

49. B-hydroxyacyl-CoA dehydratase (trans-hexacos-2-enoyl-CoA) (r_2174), EC 4.2.1.134
   (S)-3-hydroxyhexacosanoyl-CoA <=> H2O + trans-hexacos-2-enoyl-CoA  (endoplasmic reticulum membrane)
   Genes: ODQ76563.1
   Note: Included by getModelFromHomology

50. trans-2-enoyl-CoA reductase (n-C26:0CoA) (r_2181), EC 1.3.1.93
   H+ + NADPH + trans-hexacos-2-enoyl-CoA => NADP(+) + hexacosanoyl-CoA  (endoplasmic reticulum membrane)
   Genes: ODQ71255.1 or ODQ72730.1
   Note: Included by getModelFromHomology

51. stearoyl-CoA desaturase (n-C18:0CoA -> n-C18:1CoA), ER membrane (r_2183), EC 1.14.19.1
   H+ + stearoyl-CoA + oxygen + NADH => 2 H2O + NAD + oleoyl-CoA  (endoplasmic reticulum membrane)
   Genes: ODQ73471.1
   Note: Included by getModelFromHomology

52. palmitoyl-CoA desaturase (n-C16:0CoA -> n-C16:1CoA), ER membrane (r_2182), EC 1.14.19.1
   H+ + palmitoyl-CoA + oxygen + NADH => 2 H2O + palmitoleoyl-CoA(4-) + NAD  (endoplasmic reticulum membrane)
   Genes: ODQ73471.1
   Note: Included by getModelFromHomology

53. acyl-CoA oxidase (palmitoleoyl-CoA) (r_2242), EC 1.3.3.6
   oxygen + palmitoleoyl-CoA(4-) => hydrogen peroxide + trans-2,cis-9-hexadecadienoyl-CoA  (peroxisome)
   Genes: ODQ73567.1
   Note: Included by getModelFromHomology

54. acyl-CoA oxidase (oleoyl-CoA) (r_2245), EC 1.3.3.6
   oleoyl-CoA + oxygen => hydrogen peroxide + trans-2,cis-9-octadecadienoyl-CoA  (peroxisome)
   Genes: ODQ73567.1
   Note: Included by getModelFromHomology

55. acetyl-CoA C-acyltransferase (acetyl-CoA) (r_2283), EC 2.3.1.16
   CoA + acetoacetyl-CoA => 2 acetyl-CoA  (peroxisome)
   Genes: ODQ76795.1 or ODQ70042.1 or ODQ74452.1 or ODQ76795.1 or ODQ70042.1 or ODQ73140.1 or ODQ74452.1 or ODQ76795.1
   Note: Included by getModelFromHomology

56. acetyl-CoA C-acyltransferase (butanoyl-CoA) (r_2284), EC 2.3.1.16
   CoA + 3-oxohexanoyl-CoA => acetyl-CoA + butanoyl-CoA  (peroxisome)
   Genes: ODQ76795.1 or ODQ70042.1 or ODQ74452.1 or ODQ76795.1 or ODQ70042.1 or ODQ73140.1 or ODQ74452.1 or ODQ76795.1
   Note: Included by getModelFromHomology

57. acyl-CoA oxidase (butanoyl-CoA) (r_2236), EC 1.3.3.6
   oxygen + butanoyl-CoA => hydrogen peroxide + but-2-enoyl-CoA  (peroxisome)
   Genes: ODQ73567.1
   Note: Included by getModelFromHomology

58. acetyl-CoA C-acyltransferase (hexanoyl-CoA) (r_2285), EC 2.3.1.16
   CoA + 3-oxooctanoyl-CoA => acetyl-CoA + hexanoyl-CoA  (peroxisome)
   Genes: ODQ76795.1 or ODQ70042.1 or ODQ74452.1 or ODQ76795.1 or ODQ70042.1 or ODQ73140.1 or ODQ74452.1 or ODQ76795.1
   Note: Included by getModelFromHomology

59. acyl-CoA oxidase (hexanoyl-CoA) (r_2237), EC 1.3.3.6
   oxygen + hexanoyl-CoA => hydrogen peroxide + trans-hex-2-enoyl-CoA  (peroxisome)
   Genes: ODQ73567.1
   Note: Included by getModelFromHomology

60. acetyl-CoA C-acyltransferase (stearoyl-CoA) (r_2286), EC 2.3.1.16
   CoA + 3-oxoicosanoyl-CoA => acetyl-CoA + stearoyl-CoA  (peroxisome)
   Genes: ODQ76795.1 or ODQ70042.1 or ODQ74452.1 or ODQ76795.1 or ODQ70042.1 or ODQ73140.1 or ODQ74452.1 or ODQ76795.1
   Note: Included by getModelFromHomology

61. acyl-CoA oxidase (octadecanoyl-CoA) (r_0124), EC 1.3.3.6
   oxygen + stearoyl-CoA => hydrogen peroxide + trans-octadec-2-enoyl-CoA  (peroxisome)
   Genes: ODQ73567.1
   Note: Included by getModelFromHomology

62. acetyl-CoA C-acyltransferase (icosanoyl-CoA) (r_2287), EC 2.3.1.16
   CoA + 3-oxodocosanoyl-CoA => acetyl-CoA + icosanoyl-CoA  (peroxisome)
   Genes: ODQ76795.1 or ODQ70042.1 or ODQ74452.1 or ODQ76795.1 or ODQ70042.1 or ODQ73140.1 or ODQ74452.1 or ODQ76795.1
   Note: Included by getModelFromHomology

63. acyl-CoA oxidase (icosanoyl-CoA) (r_2239), EC 1.3.3.6
   oxygen + icosanoyl-CoA => hydrogen peroxide + trans-icos-2-enoyl-CoA  (peroxisome)
   Genes: ODQ73567.1
   Note: Included by getModelFromHomology

64. acetyl-CoA C-acyltransferase (docosanoyl-CoA) (r_2288), EC 2.3.1.16
   CoA + 3-oxotetracosanoyl-CoA => acetyl-CoA + docosanoyl-CoA  (peroxisome)
   Genes: ODQ76795.1 or ODQ70042.1 or ODQ74452.1 or ODQ76795.1 or ODQ70042.1 or ODQ73140.1 or ODQ74452.1 or ODQ76795.1
   Note: Included by getModelFromHomology

65. acyl-CoA oxidase (docosanoyl-CoA) (r_2240), EC 1.3.3.6
   oxygen + docosanoyl-CoA => hydrogen peroxide + trans-docos-2-enoyl-CoA  (peroxisome)
   Genes: ODQ73567.1
   Note: Included by getModelFromHomology

66. acetyl-CoA C-acyltransferase (cis-tetradec-7-enoyl-CoA) (r_2289), EC 2.3.1.16
   CoA + 3-oxo-cis-hexadec-9-enoyl-CoA => acetyl-CoA + cis-tetradec-7-enoyl-CoA  (peroxisome)
   Genes: ODQ76795.1 or ODQ70042.1 or ODQ74452.1 or ODQ76795.1 or ODQ70042.1 or ODQ73140.1 or ODQ74452.1 or ODQ76795.1
   Note: Included by getModelFromHomology

67. acyl-CoA oxidase (cis-tetradec-7-enoyl-CoA) (r_2243), EC 1.3.3.6
   oxygen + cis-tetradec-7-enoyl-CoA => hydrogen peroxide + trans-2,cis-7-tetradecadienoyl-CoA  (peroxisome)
   Genes: ODQ73567.1
   Note: Included by getModelFromHomology

68. acetyl-CoA C-acyltransferase (cis-dodec-5-enoyl-CoA) (r_2290), EC 2.3.1.16
   CoA + 3-oxo-cis-tetradec-7-enoyl-CoA => acetyl-CoA + cis-dodec-5-enoyl-CoA  (peroxisome)
   Genes: ODQ76795.1 or ODQ70042.1 or ODQ74452.1 or ODQ76795.1 or ODQ70042.1 or ODQ73140.1 or ODQ74452.1 or ODQ76795.1
   Note: Included by getModelFromHomology

69. acyl-CoA oxidase (cis-dodec-5-enoyl-CoA) (r_2244), EC 1.3.3.6
   oxygen + cis-dodec-5-enoyl-CoA => hydrogen peroxide + trans-2,cis-5-dodecadienoyl-CoA  (peroxisome)
   Genes: ODQ73567.1
   Note: Included by getModelFromHomology

70. acetyl-CoA C-acyltransferase (cis-dec-3-enoyl-CoA) (r_2291), EC 2.3.1.16
   CoA + 3-oxo-cis-dodec-5-enoyl-CoA => acetyl-CoA + cis-dec-3-enoyl-CoA  (peroxisome)
   Genes: ODQ76795.1 or ODQ70042.1 or ODQ74452.1 or ODQ76795.1 or ODQ70042.1 or ODQ73140.1 or ODQ74452.1 or ODQ76795.1
   Note: Included by getModelFromHomology

71. acetyl-CoA C-acyltransferase (cis-hexadec-7-enoyl-CoA) (r_2292), EC 2.3.1.16
   CoA + 3-oxo-cis-octadec-9-enoyl-CoA => acetyl-CoA + cis-hexadec-7-enoyl-CoA  (peroxisome)
   Genes: ODQ76795.1 or ODQ70042.1 or ODQ74452.1 or ODQ76795.1 or ODQ70042.1 or ODQ73140.1 or ODQ74452.1 or ODQ76795.1
   Note: Included by getModelFromHomology

72. acyl-CoA oxidase (cis-hexadec-7-enoyl-CoA) (r_2246), EC 1.3.3.6
   oxygen + cis-hexadec-7-enoyl-CoA => hydrogen peroxide + trans-2,cis-7-hexadecadienoyl-CoA  (peroxisome)
   Genes: ODQ73567.1
   Note: Included by getModelFromHomology

73. acetyl-CoA C-acyltransferase (cis-tetradec-5-enoyl-CoA) (r_2293), EC 2.3.1.16
   CoA + 3-oxo-cis-hexadec-7-enoyl-CoA => acetyl-CoA + cis-tetradec-5-enoyl-CoA  (peroxisome)
   Genes: ODQ76795.1 or ODQ70042.1 or ODQ74452.1 or ODQ76795.1 or ODQ70042.1 or ODQ73140.1 or ODQ74452.1 or ODQ76795.1
   Note: Included by getModelFromHomology

74. acyl-CoA oxidase (cis-tetradec-5-enoyl-CoA) (r_2247), EC 1.3.3.6
   oxygen + cis-tetradec-5-enoyl-CoA => hydrogen peroxide + trans-2,cis-5-tetradecadienoyl-CoA  (peroxisome)
   Genes: ODQ73567.1
   Note: Included by getModelFromHomology

75. acetyl-CoA C-acyltransferase (cis-dodec-3-enoyl-CoA) (r_2294), EC 2.3.1.16
   CoA + 3-oxo-cis-tetradec-5-enoyl-CoA => acetyl-CoA + cis-dodec-3-enoyl-CoA  (peroxisome)
   Genes: ODQ76795.1 or ODQ70042.1 or ODQ74452.1 or ODQ76795.1 or ODQ70042.1 or ODQ73140.1 or ODQ74452.1 or ODQ76795.1
   Note: Included by getModelFromHomology

76. peroxisomal acyl-CoA thioesterase (18:2) (y300013), EC 3.1.2.2
   linoleoyl-CoA + H2O => linoleate + CoA + H+  (peroxisome)
   Genes: ODQ69072.1
   Note: Included by getModelFromHomology

Genes: ODQ76795.1, ODQ70042.1, ODQ74452.1, ODQ73140.1, ODQ72018.1, ODQ75673.1, ODQ73567.1, ODQ70131.1, ODQ75304.1, ODQ70130.1, ODQ75303.1, ODQ68929.1, ODQ72067.1, ODQ71577.1, ODQ76563.1, ODQ71255.1, ODQ72730.1, ODQ73471.1, ODQ69072.1